Pseudomonas putida KT2440 merged with RP_model_1_4 (brsynth/rptools): seed:Polyamine Metabolism/Putrescine to Spermidine
Organism: Pseudomonas putida KT2440
4 reactions and 3 genes.

- H(+) + L-arginine => CO2 + agmatine in the cytoplasm. R99B31807 (EC 4.1.1.19), encoded by SPEA_PSEPK.
- H2O + agmatine => urea + putrescine in the cytoplasm. R4938DB0B (EC 3.5.3.11), encoded by Q88KU3_PSEPK.
- putrescine + S-adenosyl 3-(methylthio)propylamine => H(+) + spermidine + S-methyl-5'-thioadenosine in the cytoplasm. RD001A12A (EC 2.5.1.16), no gene assigned.
- H(+) + L-ornithine => putrescine + CO2 in the cytoplasm. RA760988D (EC 4.1.1.17), encoded by Q88PI6_PSEPK.